EMBL GEMs Campylobacter jejuni subsp jejuni NCTC 11168 ATCC 700819: Glutamate metabolism
Organism: Campylobacter jejuni subsp jejuni NCTC 11168 ATCC 700819
6 reactions and 5 genes.
The model file names no subsystems; reactions are grouped by the subsystem or pathway that their identifiers have in BiGG, VMH, KEGG or MetaCyc, so a group may be only a fragment of its pathway.

reaction | equation | compartment | EC | gene rule | PMID
Glutaminase | L-Glutamine + H2O -> L-Glutamate + Ammonium | periplasm | 6.3.5.5 | YP_002343501.1 | -
Glutamine synthetase | ATP + L-Glutamate + Ammonium -> ADP + L-Glutamine + H+ + Phosphate | cytosol | 6.3.1.2 | YP_002344117.1 | -
Glutaminase | L-Glutamine + H2O -> L-Glutamate + Ammonium | cytosol | 6.3.5.5 | YP_002343501.1 | -
Glutamate Decarboxylase | L-Glutamate + H+ -> 4-Aminobutanoate + CO2 | cytosol | 4.1.1.15 | YP_002344171.1 | -
Glutamate synthase  NADH2 | 2-Oxoglutarate + L-Glutamine + H+ + Nicotinamide adenine dinucleotide - reduced -> 2 L-Glutamate + Nicotinamide adenine dinucleotide | cytosol | 1.4.1.14 | YP_002343481.1 | -
Glutamate synthase (NADPH) | 2-Oxoglutarate + L-Glutamine + H+ + Nicotinamide adenine dinucleotide phosphate - reduced -> 2 L-Glutamate + Nicotinamide adenine dinucleotide phosphate | cytosol | 1.4.1.13 | YP_002343479.1 and YP_002343481.1 | -

Genes: YP_002344117.1, YP_002344171.1, YP_002343501.1, YP_002343481.1, YP_002343479.1